# Metabolic pathways - Actinomyces sp. oral taxon 897 (part 4 of 4)
KEGG pathway acto01100
Organism: Actinomyces sp. oral taxon 897 (Prokaryotes > Bacteria > Actinomycetota > Actinomyces)
Genes are placed on KEGG's reference pathway by orthology. The organism may not use every step.

Further reactions
- alpha-D-Glucose 6-phosphate <=> alpha-D-Glucose. Protein N(pi)-phospho-L-histidine + D-Glucose <=> Protein histidine + alpha-D-Glucose 6-phosphate (R02738, EC 2.7.1.199). Catalysed by sugar PTS system EIIA component: C3V41_00425.
- CTP <=> CMP. CTP + H2O <=> CMP + Diphosphate (R00515, EC 3.6.1.-). Catalysed by nucleoside triphosphate pyrophosphatase: C3V41_06175.
- dUDP <=> dUMP. ATP + dUMP <=> ADP + dUDP (R02098, EC 2.7.4.9). Catalysed by dTMP kinase: tmk.
- dUTP <=> UTP. UTP + Formate <=> dUTP + CO2 + H2O (R11635, EC 1.1.98.6). Catalysed by ribonucleoside-triphosphate reductase (formate): C3V41_09775.
- CTP <=> dCTP. CTP + Formate <=> dCTP + CO2 + H2O (R11636, EC 1.1.98.6). Catalysed by ribonucleoside-triphosphate reductase (formate): C3V41_09775.
- L-Serine <=> Dehydroalanine. L-Serine <=> Dehydroalanine + H2O (R00590, EC 4.3.1.17). Catalysed by L-serine dehydratase: C3V41_09505.
- L-Serine <=> 5,10-Methylenetetrahydromethanopterin. L-Serine + 5,6,7,8-Tetrahydromethanopterin <=> 5,10-Methylenetetrahydromethanopterin + Glycine + H2O (R09099, EC 2.1.2.1). Catalysed by glycine hydroxymethyltransferase: C3V41_05470.
- Chitobiose <=> N-Acetyl-D-glucosamine. Chitobiose + H2O <=> 2 N-Acetyl-D-glucosamine (R00022, EC 3.2.1.52). Catalysed by hexosaminidase: C3V41_11165, C3V41_11205.
- Hydroxyproline <=> L-1-Pyrroline-3-hydroxy-5-carboxylate. Hydroxyproline + NAD+ <=> L-1-Pyrroline-3-hydroxy-5-carboxylate + NADH + H+ (R03291, EC 1.5.1.2). Catalysed by pyrroline-5-carboxylate reductase: proC.
- Hydroxyproline <=> L-1-Pyrroline-3-hydroxy-5-carboxylate. Hydroxyproline + NADP+ <=> L-1-Pyrroline-3-hydroxy-5-carboxylate + NADPH + H+ (R03293, EC 1.5.1.2). Catalysed by pyrroline-5-carboxylate reductase: proC.
- alpha-D-Ribose 1-phosphate <=> D-Ribose 5-phosphate (R01057, EC 5.4.2.2). Catalysed by phosphoglucomutase: C3V41_09020.
- UMP <=> UTP. UTP + H2O <=> UMP + Diphosphate (R00662, EC 3.6.1.-). Catalysed by nucleoside triphosphate pyrophosphatase: C3V41_06175.
- UMP <=> Uracil. UMP + Diphosphate <=> Uracil + 5-Phospho-alpha-D-ribose 1-diphosphate (R00966, EC 2.4.2.9). Catalysed by uracil phosphoribosyltransferase: C3V41_09885; pyrimidine operon attenuation protein / uracil phosphoribosyltransferase: C3V41_03585.
- Thiamin diphosphate <=> Thiamin monophosphate. Thiamin diphosphate + H2O <=> Thiamin monophosphate + Orthophosphate (R00615, EC 3.6.1.-). Catalysed by ribosome biogenesis GTPase / thiamine phosphate phosphatase: C3V41_00945, rsgA.
- Thiamin diphosphate <=> Thiamin triphosphate. Thiamin diphosphate + ADP <=> Thiamin triphosphate + AMP (R11319, EC 2.7.4.3). Catalysed by adenylate kinase: C3V41_06645.
- Inositol 1-phosphate <=> myo-Inositol. Inositol 1-phosphate + H2O <=> myo-Inositol + Orthophosphate (R01185, EC 3.1.3.25). Catalysed by myo-inositol-1(or 4)-monophosphatase: C3V41_03430.
- 1-Phosphatidyl-D-myo-inositol <=> Phosphatidyl-myo-inositol monomannoside. GDP-D-mannose + 1-Phosphatidyl-D-myo-inositol <=> GDP + Phosphatidyl-myo-inositol monomannoside (R12038, EC 2.4.1.345). Catalysed by phosphatidyl-myo-inositol alpha-mannosyltransferase: C3V41_04200.
- Triacylated phosphatidyl-myo-inositol monomannoside <=> Triacylated phosphatidyl-myo-inositol dimannoside. GDP-D-mannose + Triacylated phosphatidyl-myo-inositol monomannoside <=> GDP + Triacylated phosphatidyl-myo-inositol dimannoside (R12041, EC 2.4.1.346). Catalysed by phosphatidyl-myo-inositol dimannoside synthase: C3V41_04800.
- Phosphatidyl-myo-inositol monomannoside <=> Phosphatidyl-myo-inositol dimannoside. GDP-D-mannose + Phosphatidyl-myo-inositol monomannoside <=> GDP + Phosphatidyl-myo-inositol dimannoside (R12040, EC 2.4.1.346). Catalysed by phosphatidyl-myo-inositol dimannoside synthase: C3V41_04800.
- Menaquinone <=> Menaquinol. Menaquinone + H+ + NADH <=> Menaquinol + NAD+ (R02964, EC 1.6.5.2). Catalysed by NAD(P)H dehydrogenase (quinone): C3V41_01670; NAD(P)H dehydrogenase (quinone): C3V41_03595.
- 2-Polyprenyl-6-methoxy-1,4-benzoquinone <=> 2-Polyprenyl-3-methyl-6-methoxy-1,4-benzoquinone. 2-Polyprenyl-6-methoxy-1,4-benzoquinone + S-Adenosyl-L-methionine <=> 2-Polyprenyl-3-methyl-6-methoxy-1,4-benzoquinone + S-Adenosyl-L-homocysteine (R08774). Catalysed by demethylmenaquinone methyltransferase / 2-methoxy-6-polyprenyl-1,4-benzoquinol methylase: C3V41_07155.
- Links Ubiquinol and Ubiquinone. 2 Ubiquinol + Oxygen + 4 H+ <=> 2 Ubiquinone + 2 H2O + 4 H+ (R11325, EC 7.1.1.7). Catalysed by cytochrome bd ubiquinol oxidase subunit I: C3V41_04560; cytochrome bd ubiquinol oxidase subunit II: cydB (C3V41_04565).
- meso-2,6-Diaminoheptanedioate <=> UDP-N-acetylmuramoyl-L-alanyl-gamma-D-glutamyl-meso-2,6-diaminopimelate. ATP + UDP-N-acetylmuramoyl-L-alanyl-D-glutamate + meso-2,6-Diaminoheptanedioate <=> ADP + Orthophosphate + UDP-N-acetylmuramoyl-L-alanyl-gamma-D-glutamyl-meso-2,6-diaminopimelate (R02788, EC 6.3.2.13). Catalysed by UDP-N-acetylmuramoyl-L-alanyl-D-glutamate--2,6-diaminopimelate ligase: C3V41_01905.
- UDP-N-acetylmuramoyl-L-alanyl-gamma-D-glutamyl-meso-2,6-diaminopimelate <=> UDP-N-acetylmuramoyl-L-alanyl-D-glutamyl-6-carboxy-L-lysyl-D-alanyl-D-alanine. ATP + UDP-N-acetylmuramoyl-L-alanyl-gamma-D-glutamyl-meso-2,6-diaminopimelate + D-Alanyl-D-alanine <=> ADP + Orthophosphate + UDP-N-acetylmuramoyl-L-alanyl-D-glutamyl-6-carboxy-L-lysyl-D-alanyl-D-alanine (R04617, EC 6.3.2.10). Catalysed by UDP-N-acetylmuramoyl-tripeptide--D-alanyl-D-alanine ligase: C3V41_01910.
- UDP-N-acetylmuramoyl-L-alanyl-D-glutamyl-6-carboxy-L-lysyl-D-alanyl-D-alanine <=> Undecaprenyl-diphospho-N-acetylmuramoyl-L-alanyl-D-glutamyl-meso-2,6-diaminopimeloyl-D-alanyl-D-alanine. UDP-N-acetylmuramoyl-L-alanyl-D-glutamyl-6-carboxy-L-lysyl-D-alanyl-D-alanine + di-trans,poly-cis-Undecaprenyl phosphate <=> UMP + Undecaprenyl-diphospho-N-acetylmuramoyl-L-alanyl-D-glutamyl-meso-2,6-diaminopimeloyl-D-alanyl-D-alanine (R05630, EC 2.7.8.13). Catalysed by phospho-N-acetylmuramoyl-pentapeptide-transferase: C3V41_01915.
- Undecaprenyl-diphospho-N-acetylmuramoyl-L-alanyl-D-glutamyl-meso-2,6-diaminopimeloyl-D-alanyl-D-alanine <=> Undecaprenyl-diphospho-N-acetylmuramoyl-(N-acetylglucosamine)-L-alanyl-D-glutamyl-meso-2,6-diaminopimeloyl-D-alanyl-D-alanine. Undecaprenyl-diphospho-N-acetylmuramoyl-L-alanyl-D-glutamyl-meso-2,6-diaminopimeloyl-D-alanyl-D-alanine + UDP-N-acetyl-alpha-D-glucosamine <=> Undecaprenyl-diphospho-N-acetylmuramoyl-(N-acetylglucosamine)-L-alanyl-D-glutamyl-meso-2,6-diaminopimeloyl-D-alanyl-D-alanine + UDP (R05032, EC 2.4.1.227). Catalysed by UDP-N-acetylglucosamine--N-acetylmuramyl-(pentapeptide) pyrophosphoryl-undecaprenol N-acetylglucosamine transferase: C3V41_01930.
- Sucrose <=> D-Glucose + D-Fructose. Sucrose + H2O <=> D-Fructose + D-Glucose (R00801, EC 3.2.1.10, 3.2.1.20, 3.2.1.26). Catalysed by oligo-1,6-glucosidase: C3V41_01250; alpha-glucosidase: C3V41_02510, C3V41_02530; beta-fructofuranosidase: C3V41_03040.
- D-Glucose + ADP-glucose <=> alpha,alpha-Trehalose. ADP-glucose + D-Glucose <=> alpha,alpha-Trehalose + ADP (R08946, EC 2.4.1.245). Catalysed by trehalose synthase: C3V41_11440.
- alpha,alpha'-Trehalose 6-phosphate <=> D-Glucose. H2O + alpha,alpha'-Trehalose 6-phosphate <=> D-Glucose + D-Glucose 6-phosphate (R00837, EC 3.2.1.93). Catalysed by trehalose-6-phosphate hydrolase: C3V41_00645.
- UDP-glucose <=> alpha,alpha-Trehalose. UDP-glucose + D-Glucose <=> alpha,alpha-Trehalose + UDP (R11306, EC 2.4.1.245). Catalysed by trehalose synthase: C3V41_11440.
- O-Succinyl-L-homoserine <=> 2-Oxobutanoate. O-Succinyl-L-homoserine + H2O <=> 2-Oxobutanoate + Succinate + Ammonia (R00999, EC 2.5.1.48). Catalysed by cystathionine gamma-synthase: C3V41_08520.
- O-Succinyl-L-homoserine <=> L-Homocysteine. O-Succinyl-L-homoserine + Hydrogen sulfide <=> L-Homocysteine + Succinate (R01288, EC 2.5.1.48). Catalysed by cystathionine gamma-synthase: C3V41_08520.
- Nicotinate D-ribonucleotide <=> Nicotinate. Nicotinate D-ribonucleotide + Diphosphate + ADP + Orthophosphate <=> Nicotinate + 5-Phospho-alpha-D-ribose 1-diphosphate + ATP + H2O + H+ (R01724, EC 6.3.4.21). Catalysed by nicotinate phosphoribosyltransferase: C3V41_00845.
- Nicotinate <=> Nicotinamide. Nicotinamide + H2O <=> Nicotinate + Ammonia (R01268, EC 3.5.1.19). Catalysed by nicotinamidase/pyrazinamidase: C3V41_08230.
- Nicotinate D-ribonucleotide <=> Deamino-NAD+. Deamino-NAD+ + H2O <=> AMP + Nicotinate D-ribonucleotide (R03004, EC 3.6.1.22). Catalysed by NAD+ diphosphatase: C3V41_12145.
- Nicotinate D-ribonucleoside <=> Nicotinate. Nicotinate D-ribonucleoside + Orthophosphate <=> Nicotinate + alpha-D-Ribose 1-phosphate + H+ (R02295, EC 2.4.2.1). Catalysed by purine-nucleoside phosphorylase: C3V41_05865, C3V41_08360; purine-nucleoside phosphorylase: deoD.
- NAD+ <=> NADP+. ATP + NAD+ <=> ADP + NADP+ (R00104, EC 2.7.1.23). Catalysed by NAD+ kinase: C3V41_02380, C3V41_12675.
- dGDP <=> dGTP. dGTP + Pyruvate <=> dGDP + Phosphoenolpyruvate (R01858, EC 2.7.1.40). Catalysed by pyruvate kinase: pyk.
- dGDP <=> dGMP. ATP + dGMP <=> ADP + dGDP (R02090, EC 2.7.4.8). Catalysed by guanylate kinase: C3V41_03550.
- L-Alanine <=> Pyruvate. L-Alanine + NAD+ + H2O <=> Pyruvate + Ammonia + NADH + H+ (R00396, EC 1.4.1.1). Catalysed by alanine dehydrogenase: ald (C3V41_06225).
- L-Alanine <=> D-Alanine (R00401, EC 5.1.1.1). Catalysed by alanine racemase: alr (C3V41_06515).
- L-Citrulline <=> L-Arginine. L-Arginine + H2O <=> L-Citrulline + Ammonia (R00552, EC 3.5.3.6). Catalysed by arginine deiminase: C3V41_07185.
- Indole <=> L-Tryptophan. L-Serine + Indole <=> L-Tryptophan + H2O (R00674, EC 4.2.1.20). Catalysed by tryptophan synthase alpha chain: C3V41_04285; tryptophan synthase beta chain: trpB.
- Pyridoxamine phosphate <=> Pyridoxamine. ATP + Pyridoxamine <=> ADP + Pyridoxamine phosphate (R02493, EC 2.7.1.35). Catalysed by pyridoxine kinase: C3V41_09510.
- O-Phospho-L-serine <=> L-Cysteine. O-Phospho-L-serine + Hydrogen sulfide <=> L-Cysteine + Orthophosphate (R07274, EC 2.5.1.47). Catalysed by cysteine synthase: cysK.
- dTTP <=> dTMP. dTTP + H2O <=> dTMP + Diphosphate (R11323, EC 3.6.1.-). Catalysed by nucleoside triphosphate pyrophosphatase: C3V41_06175.
- Biotin <=> Biotinyl-5'-AMP. ATP + Biotin <=> Diphosphate + Biotinyl-5'-AMP (R01074, EC 6.3.4.15). Catalysed by BirA family transcriptional regulator, biotin operon repressor / biotin---[acetyl-CoA-carboxylase] ligase: C3V41_06170.
- Biotinyl-5'-AMP <=> Holo-[carboxylase]. Biotinyl-5'-AMP + Apo-[carboxylase] <=> AMP + Holo-[carboxylase] (R05145, EC 6.3.4.15). Catalysed by BirA family transcriptional regulator, biotin operon repressor / biotin---[acetyl-CoA-carboxylase] ligase: C3V41_06170.
- ADP-glucose <=> alpha-Maltose 1-phosphate. ADP-glucose + D-Glucose 1-phosphate <=> ADP + alpha-Maltose 1-phosphate (R11530, EC 2.4.1.342). Catalysed by alpha-maltose-1-phosphate synthase: C3V41_02775.
- alpha-Maltose 1-phosphate <=> Amylose. alpha-Maltose 1-phosphate + Amylose(n) <=> Orthophosphate + Amylose(n+2) (R09994, EC 2.4.99.16). Catalysed by starch synthase (maltosyl-transferring): C3V41_12415.
- Starch <=> Dextrin. Starch <=> Dextrin + Maltose (R02112, EC 3.2.1.133). Catalysed by cyclomaltodextrinase / maltogenic alpha-amylase / neopullulanase: C3V41_12225.
- Cyclomaltodextrin <=> Maltodextrin. Cyclomaltodextrin + H2O <=> Maltodextrin (R03122, EC 3.2.1.54). Catalysed by cyclomaltodextrinase / maltogenic alpha-amylase / neopullulanase: C3V41_12225.
- Maltodextrin <=> Maltose. Maltodextrin + H2O <=> Maltose (R11262, EC 3.2.1.133). Catalysed by cyclomaltodextrinase / maltogenic alpha-amylase / neopullulanase: C3V41_12225.
- Maltose <=> D-Glucose. Maltose + H2O <=> 2 D-Glucose (R00028, EC 3.2.1.20). Catalysed by alpha-glucosidase: C3V41_02510, C3V41_02530.
- Maltose <=> D-Glucose. Amylose + n D-Glucose <=> n Maltose (R05196, EC 2.4.1.25). Catalysed by 4-alpha-glucanotransferase: malQ.
- Maltose <=> alpha-Maltose 1-phosphate. ATP + Maltose <=> ADP + alpha-Maltose 1-phosphate (R09945, EC 2.7.1.175). Catalysed by maltokinase: C3V41_12410.
- Tetrahydrobiopterin <=> 7,8-Dihydrobiopterin. Tetrahydrobiopterin + NADP+ <=> 7,8-Dihydrobiopterin + NADPH + H+ (R11765, EC 1.5.1.3). Catalysed by dihydrofolate reductase: C3V41_05805.
- Naringenin 7-O-beta-D-glucoside <=> Naringin. Naringin + H2O <=> Naringenin 7-O-beta-D-glucoside + beta-L-Rhamnose (R13064, EC 3.2.1.40). Catalysed by alpha-L-rhamnosidase: C3V41_07615.
- Galactosylceramide <=> GM4. Galactosylceramide + N-Acetylneuraminate <=> GM4 + H2O (R04018, EC 3.2.1.18). Catalysed by sialidase-1: C3V41_05600, C3V41_11170.
- Reduced FMN <=> FMN. Reduced FMN + NADP+ <=> FMN + NADPH + H+ (R05706, EC 1.5.1.38). Catalysed by FMN reductase (NADPH): C3V41_11215.
- Propanoate <=> Propanoyl phosphate. ATP + Propanoate <=> ADP + Propanoyl phosphate (R01353, EC 2.7.2.1). Catalysed by acetate kinase: C3V41_00160.
- D-Tagatose 6-phosphate <=> D-Tagatose 1,6-bisphosphate. D-Tagatose 6-phosphate + ATP <=> D-Tagatose 1,6-bisphosphate + ADP (R03236, EC 2.7.1.11). Catalysed by 6-phosphofructokinase 1: C3V41_01275; ATP-dependent phosphofructokinase / diphosphate-dependent phosphofructokinase: C3V41_03080.
- D-Tagatose 6-phosphate <=> D-Tagatose 1,6-bisphosphate. CTP + D-Tagatose 6-phosphate <=> CDP + D-Tagatose 1,6-bisphosphate (R03237, EC 2.7.1.11). Catalysed by 6-phosphofructokinase 1: C3V41_01275.
- D-Tagatose 6-phosphate <=> D-Tagatose 1,6-bisphosphate. UTP + D-Tagatose 6-phosphate <=> UDP + D-Tagatose 1,6-bisphosphate (R03238, EC 2.7.1.11). Catalysed by 6-phosphofructokinase 1: C3V41_01275.
- D-Tagatose 6-phosphate <=> D-Tagatose 1,6-bisphosphate. ITP + D-Tagatose 6-phosphate <=> IDP + D-Tagatose 1,6-bisphosphate (R03239, EC 2.7.1.11). Catalysed by 6-phosphofructokinase 1: C3V41_01275.
- myo-Inositol 4-phosphate <=> myo-Inositol. myo-Inositol 4-phosphate + H2O <=> myo-Inositol + Orthophosphate (R01186, EC 3.1.3.25). Catalysed by myo-inositol-1(or 4)-monophosphatase: C3V41_03430.
- Glycerone <=> Glycerone phosphate. Phosphoenolpyruvate + Glycerone <=> Pyruvate + Glycerone phosphate (R01012, EC 2.7.1.121). Catalysed by phosphoenolpyruvate---glycerone phosphotransferase subunit DhaL: dhaL (C3V41_08880); phosphoenolpyruvate---glycerone phosphotransferase subunit DhaM: C3V41_08875.
- L-Glutamate 5-semialdehyde <=> L-Glutamate. L-Glutamate 5-semialdehyde + NAD+ + H2O <=> L-Glutamate + NADH + H+ (R00245, EC 1.2.1.88). Catalysed by RHH-type transcriptional regulator, proline utilization regulon repressor / proline dehydrogenase / delta 1-pyrroline-5-carboxylate dehydrogenase: C3V41_02680.
- UDP-L-arabinose <=> UDP-L-arabinofuranose (R09009, EC 5.4.99.9). Catalysed by UDP-galactopyranose mutase: glf.
- Lactose <=> alpha-D-Glucose + D-Galactose. Lactose + H2O <=> alpha-D-Glucose + D-Galactose (R01678, EC 3.2.1.23). Catalysed by beta-galactosidase: C3V41_08715.
- Raffinose <=> Sucrose. Raffinose + H2O <=> D-Galactose + Sucrose (R01103, EC 3.2.1.22). Catalysed by alpha-galactosidase: C3V41_01695.
- Raffinose <=> Melibiose. Raffinose + H2O <=> Melibiose + D-Fructose (R02410, EC 3.2.1.26). Catalysed by beta-fructofuranosidase: C3V41_03040.
- Melibiose <=> D-Glucose. Melibiose + H2O <=> D-Galactose + D-Glucose (R01101, EC 3.2.1.22). Catalysed by alpha-galactosidase: C3V41_01695.
- Stachyose <=> D-Gal alpha 1->6D-Gal alpha 1->6D-Glucose. Stachyose + H2O <=> D-Gal alpha 1->6D-Gal alpha 1->6D-Glucose + D-Fructose (R03635, EC 3.2.1.26). Catalysed by beta-fructofuranosidase: C3V41_03040.
- D-Gal alpha 1->6D-Gal alpha 1->6D-Glucose <=> D-Galactose. D-Gal alpha 1->6D-Gal alpha 1->6D-Glucose + H2O <=> D-Galactose + Melibiose (R05549, EC 3.2.1.22). Catalysed by alpha-galactosidase: C3V41_01695.
- Raffinose <=> Stachyose. Stachyose + H2O <=> Raffinose + D-Galactose (R03634, EC 3.2.1.22). Catalysed by alpha-galactosidase: C3V41_01695.
- sn-Glycerol 3-phosphate <=> Glycerol. sn-Glycerol 3-phosphate + H2O <=> Glycerol + Orthophosphate (R00841, EC 3.1.3.21). Catalysed by glycerol-1-phosphatase: C3V41_02365, C3V41_12660.
- sn-Glycerol 3-phosphate <=> Glycerone phosphate. sn-Glycerol 3-phosphate + NAD+ <=> Glycerone phosphate + NADH + H+ (R00842, EC 1.1.1.94). Catalysed by glycerol-3-phosphate dehydrogenase (NAD(P)+): C3V41_04705.
- sn-Glycerol 3-phosphate <=> Glycerone phosphate. sn-Glycerol 3-phosphate + NADP+ <=> Glycerone phosphate + NADPH + H+ (R00844, EC 1.1.1.94). Catalysed by glycerol-3-phosphate dehydrogenase (NAD(P)+): C3V41_04705.
- sn-Glycerol 3-phosphate <=> Glycerol. ATP + Glycerol <=> ADP + sn-Glycerol 3-phosphate (R00847, EC 2.7.1.30). Catalysed by glycerol kinase: glpK (C3V41_06420).
- sn-Glycerol 3-phosphate <=> Glycerone phosphate. sn-Glycerol 3-phosphate + FAD <=> Glycerone phosphate + FADH2 (R00848, EC 1.1.5.3). Catalysed by glycerol-3-phosphate dehydrogenase: C3V41_06415.
- 1,2-Diacyl-sn-glycerol <=> Phosphatidate. ATP + 1,2-Diacyl-sn-glycerol <=> ADP + Phosphatidate (R02240, EC 2.7.1.107). Catalysed by diacylglycerol kinase (ATP): C3V41_03100.
- N-Acetyl-D-glucosamine 6-phosphate <=> D-Glucosamine 6-phosphate. N-Acetyl-D-glucosamine 6-phosphate + H2O <=> D-Glucosamine 6-phosphate + Acetate (R02059, EC 3.5.1.25). Catalysed by N-acetylglucosamine-6-phosphate deacetylase: C3V41_05525.
- N-Acetyl-D-glucosamine 6-phosphate <=> N-Acetyl-D-mannosamine 6-phosphate (R02087, EC 5.1.3.9). Catalysed by N-acylglucosamine-6-phosphate 2-epimerase: C3V41_00805.
- N-Acetyl-D-glucosamine 6-phosphate <=> N-Acetylmuramic acid 6-phosphate. (R)-Lactate + N-Acetyl-D-glucosamine 6-phosphate <=> N-Acetylmuramic acid 6-phosphate + H2O (R08555, EC 4.2.1.126). Catalysed by N-acetylmuramic acid 6-phosphate etherase: murQ (C3V41_08700).
- Lactosylceramide <=> Globotriaosylceramide. H2O + Globotriaosylceramide <=> D-Galactose + Lactosylceramide (R05961, EC 3.2.1.22). Catalysed by alpha-galactosidase: C3V41_01695.
- Globotriaosylceramide <=> Globoside. H2O + Globoside <=> N-Acetyl-D-galactosamine + Globotriaosylceramide (R05963, EC 3.2.1.52). Catalysed by hexosaminidase: C3V41_11165, C3V41_11205.
- GM3 <=> GM2. GM2 + H2O <=> GM3 + N-Acetyl-D-galactosamine (R06004, EC 3.2.1.52). Catalysed by hexosaminidase: C3V41_11165, C3V41_11205.
- CDP-diacylglycerol <=> Phosphatidylglycerophosphate. CDP-diacylglycerol + sn-Glycerol 3-phosphate <=> CMP + Phosphatidylglycerophosphate (R01801, EC 2.7.8.5). Catalysed by CDP-diacylglycerol---glycerol-3-phosphate 3-phosphatidyltransferase: C3V41_01610, C3V41_04210.
- D-Glucose 6-phosphate <=> D-Glucose. ATP + D-Glucose <=> ADP + D-Glucose 6-phosphate (R00299, EC 2.7.1.2). Catalysed by glucokinase: C3V41_00800, C3V41_09575.
- D-Glucose 6-phosphate <=> D-Fructose 6-phosphate (R00771, EC 5.3.1.9). Catalysed by glucose-6-phosphate isomerase: C3V41_02890.
- D-Glucose 6-phosphate <=> 1D-myo-Inositol 3-phosphate (R07324, EC 5.5.1.4). Catalysed by myo-inositol-1-phosphate synthase: C3V41_09675.
- Lactosylceramide <=> Glucosylceramide. Lactosylceramide + H2O <=> Glucosylceramide + D-Galactose (R03355, EC 3.2.1.23). Catalysed by beta-galactosidase: C3V41_08715.
- Lactosylceramide sulfate <=> Gangliotriaosylceramide-II3 sulfate. Gangliotriaosylceramide-II3 sulfate + H2O <=> Lactosylceramide sulfate + N-Acetyl-D-galactosamine (R12963, EC 3.2.1.52). Catalysed by hexosaminidase: C3V41_11165, C3V41_11205.
- Cys-Gly <=> Glycine + L-Cysteine. Cys-Gly + H2O <=> L-Cysteine + Glycine (R00899, EC 3.4.11.2). Catalysed by aminopeptidase N: pepN (C3V41_00450), pepN (C3V41_03005).
- R-S-Cysteinylglycine <=> S-Substituted L-cysteine. R-S-Cysteinylglycine + H2O <=> S-Substituted L-cysteine + Glycine (R04951, EC 3.4.11.2). Catalysed by aminopeptidase N: pepN.
- Peptide <=> L-Proline. Peptide + H2O <=> L-Proline + Peptide (R00135, EC 3.4.11.5). Catalysed by proline iminopeptidase: pip (C3V41_00925).
- L-Asparagine <=> L-Aspartate. L-Asparagine + H2O <=> L-Aspartate + Ammonia (R00485, EC 3.5.1.1). Catalysed by L-asparaginase: C3V41_08255.
- ITP <=> IMP. ITP + H2O <=> IMP + Diphosphate (R00720, EC 3.6.1.66). Catalysed by XTP/dITP diphosphohydrolase: C3V41_00880.
- ITP <=> IDP. ATP + IDP <=> ADP + ITP (R00722, EC 2.7.4.6). Catalysed by nucleoside-diphosphate kinase: C3V41_05780.
- Mannitol <=> D-Fructose. Mannitol + NAD+ <=> D-Fructose + NADH + H+ (R00868, EC 1.1.1.67). Catalysed by mannitol 2-dehydrogenase: C3V41_11955.
- Dolichyl phosphate D-mannose <=> GDP-mannose + Dolichyl phosphate. GDP-mannose + Dolichyl phosphate <=> GDP + Dolichyl phosphate D-mannose (R01009, EC 2.4.1.83). Catalysed by dolichol-phosphate mannosyltransferase: C3V41_08185.
- O-Acetyl-L-homoserine <=> L-Homocysteine. O-Acetyl-L-homoserine + Hydrogen sulfide <=> L-Homocysteine + Acetate (R01287, EC 2.5.1.49). Catalysed by O-acetylhomoserine (thiol)-lyase: C3V41_11710.
- (R)-S-Lactoylglutathione <=> (R)-Lactate. (R)-S-Lactoylglutathione + H2O <=> Glutathione + (R)-Lactate (R01736, EC 3.1.2.6). Catalysed by hydroxyacylglutathione hydrolase: C3V41_02580.
- O-Acetyl-L-homoserine <=> L-Homoserine. Acetyl-CoA + L-Homoserine <=> CoA + O-Acetyl-L-homoserine (R01776, EC 2.3.1.31). Catalysed by homoserine O-acetyltransferase/O-succinyltransferase: C3V41_11715.
- O-Acetyl-L-homoserine <=> L-Homocysteine. O-Acetyl-L-homoserine + Thiosulfate + Thioredoxin + H+ <=> L-Homocysteine + Sulfite + Thioredoxin disulfide + Acetate (R02026). Catalysed by cystathionine gamma-synthase: C3V41_08520; O-acetylhomoserine (thiol)-lyase: C3V41_11710.
- Nicotinamide-beta-riboside <=> Nicotinamide. Nicotinamide-beta-riboside + Orthophosphate <=> Nicotinamide + alpha-D-Ribose 1-phosphate (R02294, EC 2.4.2.1). Catalysed by purine-nucleoside phosphorylase: C3V41_05865, C3V41_08360; purine-nucleoside phosphorylase: deoD.
- Nicotinamide D-ribonucleotide <=> NAD+. NAD+ + H2O <=> AMP + Nicotinamide D-ribonucleotide (R00103, EC 3.6.1.22). Catalysed by NAD+ diphosphatase: C3V41_12145.
- Nicotinamide D-ribonucleotide <=> NAD+. ATP + Nicotinamide D-ribonucleotide <=> Diphosphate + NAD+ (R00137, EC 2.7.7.18). Catalysed by nicotinate-nucleotide adenylyltransferase: C3V41_04510.
- Nicotinamide D-ribonucleotide <=> Nicotinate D-ribonucleotide. Nicotinamide D-ribonucleotide + H2O <=> Nicotinate D-ribonucleotide + Ammonia (R02322, EC 3.5.1.42). Catalysed by nicotinamide-nucleotide amidase: C3V41_01615.
- Deoxyuridine <=> Uracil. Deoxyuridine + Orthophosphate <=> Uracil + 2-Deoxy-D-ribose 1-phosphate (R02484, EC 2.4.2.1). Catalysed by purine-nucleoside phosphorylase: C3V41_05865, C3V41_08360; purine-nucleoside phosphorylase: deoD.
- (R)-S-Lactoylglutathione <=> Methylglyoxal. (R)-S-Lactoylglutathione <=> Glutathione + Methylglyoxal (R02530, EC 4.4.1.5). Catalysed by lactoylglutathione lyase: C3V41_05810.
- beta-D-Fructose 6-phosphate <=> alpha-D-Glucose 6-phosphate. alpha-D-Glucose 6-phosphate <=> beta-D-Fructose 6-phosphate (R02740, EC 5.3.1.9). Catalysed by glucose-6-phosphate isomerase: C3V41_02890.
- 2-Deoxy-D-ribose 5-phosphate <=> D-Glyceraldehyde 3-phosphate. 2-Deoxy-D-ribose 5-phosphate <=> D-Glyceraldehyde 3-phosphate + Acetaldehyde (R01066, EC 4.1.2.4). Catalysed by deoxyribose-phosphate aldolase: C3V41_12220.
- UDP-N-acetylmuramoyl-L-alanine <=> UDP-N-acetylmuramoyl-L-alanyl-D-glutamate. ATP + UDP-N-acetylmuramoyl-L-alanine + D-Glutamate <=> ADP + Orthophosphate + UDP-N-acetylmuramoyl-L-alanyl-D-glutamate (R02783, EC 6.3.2.9). Catalysed by UDP-N-acetylmuramoylalanine--D-glutamate ligase: murD (C3V41_01920).
- UDP-N-acetylmuramoyl-L-alanyl-gamma-D-glutamyl-L-lysine <=> UDPMurNAc(oyl-L-Ala-D-gamma-Glu-L-Lys-D-Ala-D-Ala). ATP + UDP-N-acetylmuramoyl-L-alanyl-gamma-D-glutamyl-L-lysine + D-Alanyl-D-alanine <=> ADP + Orthophosphate + UDPMurNAc(oyl-L-Ala-D-gamma-Glu-L-Lys-D-Ala-D-Ala) (R04573, EC 6.3.2.10). Catalysed by UDP-N-acetylmuramoyl-tripeptide--D-alanyl-D-alanine ligase: C3V41_01910.
- UDPMurNAc(oyl-L-Ala-D-gamma-Glu-L-Lys-D-Ala-D-Ala) <=> MurAc(oyl-L-Ala-D-gamma-Glu-L-Lys-D-Ala-D-Ala)-diphospho-undecaprenol. UDPMurNAc(oyl-L-Ala-D-gamma-Glu-L-Lys-D-Ala-D-Ala) + di-trans,poly-cis-Undecaprenyl phosphate <=> UMP + MurAc(oyl-L-Ala-D-gamma-Glu-L-Lys-D-Ala-D-Ala)-diphospho-undecaprenol (R05629, EC 2.7.8.13). Catalysed by phospho-N-acetylmuramoyl-pentapeptide-transferase: C3V41_01915.
- MurAc(oyl-L-Ala-D-gamma-Glu-L-Lys-D-Ala-D-Ala)-diphospho-undecaprenol <=> Undecaprenyl-diphospho-N-acetylmuramoyl-(N-acetylglucosamine)-L-alanyl-gamma-D-glutamyl-L-lysyl-D-alanyl-D-alanine. MurAc(oyl-L-Ala-D-gamma-Glu-L-Lys-D-Ala-D-Ala)-diphospho-undecaprenol + UDP-N-acetyl-alpha-D-glucosamine <=> Undecaprenyl-diphospho-N-acetylmuramoyl-(N-acetylglucosamine)-L-alanyl-gamma-D-glutamyl-L-lysyl-D-alanyl-D-alanine + UDP (R05662, EC 2.4.1.227). Catalysed by UDP-N-acetylglucosamine--N-acetylmuramyl-(pentapeptide) pyrophosphoryl-undecaprenol N-acetylglucosamine transferase: C3V41_01930.
- Undecaprenyl-diphospho-N-acetylmuramoyl-(N-acetylglucosamine)-L-alanyl-gamma-D-glutamyl-L-lysyl-D-alanyl-D-alanine <=> Undecaprenyl-diphospho-N-acetylmuramoyl-(N-acetylglucosamine)-L-alanyl-D-isoglutaminyl-L-lysyl-D-alanyl-D-alanine. ATP + Undecaprenyl-diphospho-N-acetylmuramoyl-(N-acetylglucosamine)-L-alanyl-gamma-D-glutamyl-L-lysyl-D-alanyl-D-alanine + Ammonia <=> ADP + Orthophosphate + Undecaprenyl-diphospho-N-acetylmuramoyl-(N-acetylglucosamine)-L-alanyl-D-isoglutaminyl-L-lysyl-D-alanyl-D-alanine (R05030, EC 6.3.5.13). Catalysed by lipid II isoglutaminyl synthase (glutamine-hydrolysing): C3V41_07880; lipid II isoglutaminyl synthase (glutamine-hydrolysing): C3V41_07875.
- XTP <=> Xanthosine 5'-phosphate. XTP + H2O <=> Xanthosine 5'-phosphate + Diphosphate (R02720, EC 3.6.1.66). Catalysed by XTP/dITP diphosphohydrolase: C3V41_00880.
- Pantetheine <=> Pantetheine 4'-phosphate. ATP + Pantetheine <=> ADP + Pantetheine 4'-phosphate (R02971, EC 2.7.1.33). Catalysed by type I pantothenate kinase: C3V41_06535.
- 3-Mercaptolactate <=> Mercaptopyruvate. 3-Mercaptolactate + NAD+ <=> Mercaptopyruvate + NADH + H+ (R03104, EC 1.1.1.27). Catalysed by L-lactate dehydrogenase: C3V41_04825.
- UDP-N-acetylmuramoyl-L-alanine <=> UDP-N-acetylmuramate. ATP + UDP-N-acetylmuramate + L-Alanine <=> ADP + Orthophosphate + UDP-N-acetylmuramoyl-L-alanine (R03193, EC 6.3.2.8). Catalysed by UDP-N-acetylmuramate--alanine ligase: C3V41_01935.
- O-Acetyl-L-homoserine <=> L-Cystathionine. O-Acetyl-L-homoserine + L-Cysteine <=> L-Cystathionine + Acetate (R03217, EC 2.5.1.48). Catalysed by cystathionine gamma-synthase: C3V41_08520.
- Carbamate <=> Carbamoyl phosphate. ATP + Carbamate <=> ADP + Carbamoyl phosphate (R01395, EC 2.7.2.2, 6.3.5.5). Catalysed by carbamate kinase: C3V41_05095; carbamoyl-phosphate synthase large subunit: carB; carbamoyl-phosphate synthase small subunit: C3V41_03570.
- D-Allose 6-phosphate <=> D-Allulose 6-phosphate (R09030, EC 5.3.1.6). Catalysed by ribose 5-phosphate isomerase B: C3V41_00485, C3V41_01650, C3V41_10930.
- L-Selenocysteine <=> L-Alanine + Hydrogen selenide. L-Selenocysteine + Reduced acceptor <=> Hydrogen selenide + L-Alanine + Acceptor (R03599, EC 4.4.1.16). Catalysed by cysteine desulfurase / selenocysteine lyase: C3V41_02445.
- Phylloquinone <=> Phylloquinol. Phylloquinone + NADH + H+ <=> Phylloquinol + NAD+ (R03816, EC 1.6.5.2). Catalysed by NAD(P)H dehydrogenase (quinone): C3V41_01670; NAD(P)H dehydrogenase (quinone): C3V41_03595.
- Glutaminyl-tRNA <=> L-Glutamyl-tRNA(Gln). Glutaminyl-tRNA + L-Glutamate + Orthophosphate + ADP <=> L-Glutamyl-tRNA(Gln) + L-Glutamine + ATP + H2O (R03905, EC 6.3.5.7). Catalysed by aspartyl-tRNA(Asn)/glutamyl-tRNA(Gln) amidotransferase subunit A: C3V41_00675; aspartyl-tRNA(Asn)/glutamyl-tRNA(Gln) amidotransferase subunit B: C3V41_00680; aspartyl-tRNA(Asn)/glutamyl-tRNA(Gln) amidotransferase subunit C: C3V41_00670.
- Globoside <=> alpha-D-Galactosyl-(1->4)-beta-D-galactosyl-(1->4)-beta-D-glucosyl-(1<->1)-ceramide. alpha-D-Galactosyl-(1->4)-beta-D-galactosyl-(1->4)-beta-D-glucosyl-(1<->1)-ceramide + N-Acetyl-D-galactosamine <=> Globoside + H2O (R04184, EC 3.2.1.52). Catalysed by hexosaminidase: C3V41_11165, C3V41_11205.
- alpha-D-Galactosyl-(1->4)-beta-D-galactosyl-(1->4)-beta-D-glucosyl-(1<->1)-ceramide <=> Lactosylceramide. alpha-D-Galactosyl-(1->4)-beta-D-galactosyl-(1->4)-beta-D-glucosyl-(1<->1)-ceramide + H2O <=> D-Galactose + Lactosylceramide (R03618, EC 3.2.1.22). Catalysed by alpha-galactosidase: C3V41_01695.
- N-Acetyl-D-galactosaminyl-(N-acetylneuraminyl)-D-galactosyl-D-glucosylceramide <=> GM3. N-Acetyl-D-galactosaminyl-(N-acetylneuraminyl)-D-galactosyl-D-glucosylceramide + H2O <=> GM3 + N-Acetyl-D-galactosamine (R04586, EC 3.2.1.52). Catalysed by hexosaminidase: C3V41_11165, C3V41_11205.
- GM3 <=> Lactosylceramide. Lactosylceramide + N-Acetylneuraminate <=> GM3 + H2O (R03491, EC 3.2.1.18). Catalysed by sialidase-1: C3V41_05600, C3V41_11170.
- L-Selenocysteine <=> L-Selenocystathionine. O-Phosphorylhomoserine + L-Selenocysteine <=> L-Selenocystathionine + Orthophosphate (R04944, EC 2.5.1.48). Catalysed by cystathionine gamma-synthase: C3V41_08520.
- L-Selenocystathionine <=> Selenohomocysteine. L-Selenocystathionine + H2O <=> Selenohomocysteine + Ammonia + Pyruvate (R04941, EC 4.4.1.13). Catalysed by cysteine-S-conjugate beta-lyase: C3V41_04955, C3V41_08515.
- Selenohomocysteine <=> L-Selenomethionine. Selenohomocysteine + 5-Methyltetrahydropteroyltri-L-glutamate <=> L-Selenomethionine + Tetrahydropteroyltri-L-glutamate (R09365, EC 2.1.1.14). Catalysed by 5-methyltetrahydropteroyltriglutamate--homocysteine methyltransferase: C3V41_11695.
- L-Selenomethionine <=> Selenomethionyl-tRNA(Met). ATP + L-Selenomethionine + tRNA(Met) <=> AMP + Diphosphate + Selenomethionyl-tRNA(Met) (R04773, EC 6.1.1.10). Catalysed by methionyl-tRNA synthetase: C3V41_08220.
- L-Selenocysteine <=> L-Selenocystathionine. O-Succinyl-L-homoserine + L-Selenocysteine <=> L-Selenocystathionine + Succinate (R04946, EC 2.5.1.48). Catalysed by cystathionine gamma-synthase: C3V41_08520.
- GA2 <=> Lactosylceramide. GA2 + H2O <=> Lactosylceramide + N-Acetyl-D-galactosamine (R03492, EC 3.2.1.52). Catalysed by hexosaminidase: C3V41_11165, C3V41_11205.
- Chloroacetic acid <=> Glycolate. Chloroacetic acid + H2O <=> Glycolate + Hydrochloric acid (R05287, EC 3.8.1.2). Catalysed by 2-haloacid dehalogenase: C3V41_03520.
- scyllo-Inositol <=> 2,4,6/3,5-Pentahydroxycyclohexanone. scyllo-Inositol + NADP+ <=> 2,4,6/3,5-Pentahydroxycyclohexanone + NADPH + H+ (R09954, EC 1.1.1.-). Catalysed by scyllo-inositol 2-dehydrogenase (NADP+): C3V41_05670.
- (S)-2-Aminobutanoate <=> 2-Oxobutanoate. (S)-2-Aminobutanoate + 2-Oxoglutarate <=> 2-Oxobutanoate + L-Glutamate (R10991, EC 2.6.1.42). Catalysed by branched-chain amino acid aminotransferase: C3V41_05060.
- Isomaltose <=> D-Glucose. Isomaltose + H2O <=> alpha-D-Glucose + D-Glucose (R01718, EC 3.2.1.10). Catalysed by oligo-1,6-glucosidase: C3V41_01250.
- Acyl-[acyl-carrier protein] + Malonyl-[acyl-carrier protein] <=> 3-Oxoacyl-[acyl-carrier protein] + CO2 + Acyl-carrier protein (R02768, EC 2.3.1.179). Catalysed by 3-oxoacyl-[acyl-carrier-protein] synthase II: C3V41_04455.

Other genes on the map
- atpB (C3V41_05580): ATP synthase F0 subunit A [K02108]
- C3V41_05570: F0F1 ATP synthase subunit B [K02109]
- atpE (C3V41_05575): ATP synthase F0 subunit C [K02110]
- C3V41_05560: F0F1 ATP synthase subunit alpha [K02111; EC 7.1.2.2, 7.2.2.1]
- atpD (C3V41_05550): F0F1 ATP synthase subunit beta [K02112; EC 7.1.2.2, 7.2.2.1]
- C3V41_05565: F0F1 ATP synthase subunit delta [K02113]
- C3V41_05545: hypothetical protein [K02114]
- C3V41_05555: F0F1 ATP synthase subunit gamma [K02115]
- nagB (C3V41_00825): glucosamine-6-phosphate deaminase [K02564; EC 3.5.99.6]
- C3V41_01900: peptidoglycan glycosyltransferase [K03587; EC 3.4.16.4]
- C3V41_06590: FAD-dependent oxidoreductase [K03885; EC 1.6.5.9]
- C3V41_09540: penicillin-binding protein 2 [K05364]
- dacB (C3V41_11730): D-alanyl-D-alanine carboxypeptidase/D-alanyl-D-alanine-endopeptidase [K07259; EC 3.4.16.4, 3.4.21.-]
- C3V41_08610: N-acylglucosamine 2-epimerase [K18479; EC 5.3.1.31]

Modules complete in this genome
- Lysine biosynthesis, DAP dehydrogenase pathway, aspartate => lysine (M00526)
- Valine/isoleucine biosynthesis, pyruvate => valine / 2-oxobutanoate => isoleucine (M00019)
- Serine biosynthesis, glycerate-3P => serine (M00020)
- Cysteine biosynthesis, serine => cysteine (M00021)
- C10-C20 isoprenoid biosynthesis, bacteria (M00364)
- C10-C20 isoprenoid biosynthesis, archaea (M00365)
- Histidine biosynthesis, PRPP => histidine (M00026)
- Guanine ribonucleotide biosynthesis, IMP => GDP,GTP (M00050)
- Pyrimidine ribonucleotide biosynthesis, UMP => UDP/UTP,CDP/CTP (M00052)
- Deoxyribonucleotide biosynthesis, ADP/GDP/CDP/UDP => dATP/dGTP/dCTP/dUTP (M00053)
- beta-Oxidation, acyl-CoA synthesis (M00086)
- C1-unit interconversion, prokaryotes (M00140)
- NADH:quinone oxidoreductase, prokaryotes (M00144)
- Citrate cycle, first carbon oxidation, oxaloacetate => 2-oxoglutarate (M00010)
- Glycolysis, core module involving three-carbon compounds (M00002)
- PRPP biosynthesis, ribose-5P => PRPP (M00005)
- Pentose phosphate pathway, oxidative phase, glucose-6P => ribulose-5P (M00006)
- Glycolysis (Embden-Meyerhof pathway), glucose => pyruvate (M00001)
- Proline biosynthesis, glutamate => proline (M00015)
- Lysine biosynthesis, succinyl-DAP pathway, aspartate => lysine (M00016)
- Methionine biosynthesis, aspartate => homoserine => methionine (M00017)
- Threonine biosynthesis, aspartate => homoserine => threonine (M00018)
- C5 isoprenoid biosynthesis, non-mevalonate pathway (M00096)
- UDP-Glc biosynthesis, Glc => UDP-Glc (M00549)
- Isoleucine biosynthesis, threonine => 2-oxobutanoate => isoleucine (M00570)
- F-type ATPase, prokaryotes and chloroplasts (M00157)
- Phosphate acetyltransferase-acetate kinase pathway, acetyl-CoA => acetate (M00579)
- Fatty acid biosynthesis, elongation (M00083)
- Arginine biosynthesis, ornithine => arginine (M00844)
- dTDP-L-Rha biosynthesis, Glc-1P => dTDP-L-Rha (M00793)
- Lipoic acid biosynthesis, plants and bacteria, octanoyl-ACP => dihydrolipoyl-E2/H (M00881)
- Proline degradation, proline => glutamate (M00970)
- UDP-GlcNAc biosynthesis, prokaryotes, Fru-6P => UDP-GlcNAc (M00909)
- Pyridoxal phosphate biosynthesis, R5P + glyceraldehyde-3P + glutamine => pyridoxal-P (M00916)
- UDP-MurNAc biosynthesis, Fru-6P => UDP-MurNAc (M00995)
- Galactofuranan biosynthesis, decaprenyl phosphate + UDP-GlcNAc (+ dTDP-Rha/UDP-Galf) => GL-5 (M00888)
- UDP-Galf biosynthesis, UDP-Glc => UDP-Galf (M01004)
- GDP-Man biosynthesis, Fru-6P => GDP-Man (M01000)
